One subsystem of Path2Models BMID000000140611, a genome-scale metabolic model of Thiomicrospira crunogena (strain XCL-2): 15 reactions and 15 genes.
The model assigns no subsystems; reactions are grouped by the KEGG pathway of their KEGG reaction, so a group may be only a fragment of its pathway. Arrows are two-way because the pipeline did not curate directions.

1. Pyridoxamine-5'-phosphate:oxygen oxidoreductase (deaminating), EC 1.4.3.5
   H2O + pyridoxamine 5'-phosphate(1-) + dioxygen <=> NH4(+) + pyridoxal 5'-phosphate + hydrogen peroxide  (intracellular)
   Genes: Tcr_0363 or Tcr_1992 or MetaCyc_GHE8_178_MONOMER or MetaCyc_GHE8_367_MONOMER or MetaCyc_GHE8_2048_MONOMER

2. Pyridoxamine:oxygen oxidoreductase (deaminating), EC 1.4.3.5
   H2O + dioxygen + pyridoxaminium(1+) <=> NH4(+) + hydrogen peroxide + pyridoxal  (intracellular)
   Genes: Tcr_0363 or Tcr_1992

3. Pyridoxine:oxygen oxidoreductase (deaminating), EC 1.1.3.12, 1.4.3.5
   dioxygen + pyridoxine <=> hydrogen peroxide + pyridoxal  (intracellular)
   Genes: Tcr_0363 or Tcr_1992

4. Pyridoxine:NADP+ 4-oxidoreductase, EC 1.1.1.65
   H(+) + pyridoxal + NADPH <=> pyridoxine + NADP(+)  (intracellular)
   Genes: Tcr_0363 or Tcr_1992

5. ATP:pyridoxine 5'-phosphotransferase, EC 2.7.1.-, 2.7.1.35
   H(+) + pyridoxine 5'-phosphate(2-) + ADP <=> ATP + pyridoxine  (intracellular)

6. ATP:pyridoxal 5'-phosphotransferase, EC 2.7.1.35
   H(+) + pyridoxal 5'-phosphate + ADP <=> ATP + pyridoxal  (intracellular)

7. Pyridoxine 5-phosphate:oxygen oxidoreductase, EC 1.4.3.5
   dioxygen + pyridoxine 5'-phosphate(2-) <=> pyridoxal 5'-phosphate + hydrogen peroxide  (intracellular)
   Genes: Tcr_0363 or Tcr_1992 or MetaCyc_GHE8_367_MONOMER or MetaCyc_GHE8_2048_MONOMER

8. pyridoxine 5'-phosphate synthase, EC 2.6.99.2
   H(+) + 2 H2O + pyridoxine 5'-phosphate(2-) + phosphate <=> 3-ammonio-2-oxopropyl phosphate(1-) + 1-deoxy-D-xylulose 5-phosphate(2-)  (intracellular)
   Genes: Tcr_0737 or MetaCyc_GHE8_752_MONOMER

9. R07406, EC 1.1.1.262
   2 H(+) + (2S)-2-amino-3-oxo-4-(phosphonatooxy)butanoate <=> 3-ammonio-2-oxopropyl phosphate(1-) + CO(2)  (intracellular)

10. ATP:pyridoxal 5'-phosphotransferase, EC 2.7.1.35
   H(+) + pyridoxamine 5'-phosphate(1-) + ADP <=> ATP + pyridoxaminium(1+)  (intracellular)

11. O-Phospho-4-hydroxy-L-threonine phospho-lyase (adding water), EC 4.2.3.1
   H2O + 4-(phosphonooxy)-L-threonine <=> 4-hydroxy-L-threonine + phosphate  (intracellular)
   Genes: Tcr_1249

12. NAD-dependent threonine 4-phosphate dehydrogenase, EC 1.1.1.262
   2 H(+) + NADH(2-) + (2S)-2-amino-3-oxo-4-(phosphonatooxy)butanoate <=> 4-(phosphonooxy)-L-threonine + NAD(+)  (intracellular)
   Genes: Tcr_1656 or MetaCyc_GHE8_1699_MONOMER

13. 4-phospho-D-erythronate:NAD+ 2-oxidoreductase, EC 1.1.1.290
   H(+) + NADH(2-) + (R)-3-hydroxy-2-oxo-4-(phosphonatoooxy)butanoate <=> 4-O-phosphonato-D-erythronate(3-) + NAD(+)  (intracellular)
   Genes: Tcr_0451 or MetaCyc_GHE8_457_MONOMER

14. D-erythrose 4-phosphate:NAD+ oxidoreductase, EC 1.2.1.72
   H2O + D-erythrose 4-phosphate(2-) + NAD(+) <=> 2 H(+) + NADH(2-) + 4-O-phosphonato-D-erythronate(3-)  (intracellular)
   Genes: MetaCyc_GHE8_245_MONOMER

15. O-Phospho-4-hydroxy-L-threonine:2-oxoglutarate aminotransferase, EC 2.6.1.52
   2-oxoglutarate + 4-(phosphonooxy)-L-threonine <=> (R)-3-hydroxy-2-oxo-4-(phosphonatoooxy)butanoate + L-glutamate  (intracellular)
   Genes: Tcr_1192 or MetaCyc_GHE8_1221_MONOMER

Subsystem: Vitamin B6 metabolism